Cardiolipin Biosynthesis CL(i-13:0/i-22:0/i-22:0/18:2(9Z,11Z)) (SMP0060466, PW061416)

Organism: Homo sapiens
Category: Metabolite Pathway / Disease

Description
Cardiolipin (CL) is an important component of the inner mitochondrial membrane where it constitutes about 20% of the total lipid composition. It is essential for the optimal function of numerous enzymes that are involved in mitochondrial energy metabolism. (Wikipedia) Cardiolipin biosynthesis occurs mainly in the mitochondria, but there also exists an alternative synthesis route for CDP-diacylglycerol that takes place in the endoplasmic reticulum. This second route may supplement this pathway. All membrane-localized enzymes are coloured dark green in the image. First, dihydroxyacetone phosphate (or glycerone phosphate) from glycolysis is used by the cytosolic enzyme glycerol-3-phosphate dehydrogenase [NAD(+)] to synthesize sn-glycerol 3-phosphate. Second, the mitochondrial outer membrane enzyme glycerol-3-phosphate acyltransferase esterifies an acyl-group to the sn-1 position of sn-glycerol 3-phosphate to form 1-acyl-sn-glycerol 3-phosphate (lysophosphatidic acid or LPA). Third, the enzyme 1-acyl-sn-glycerol-3-phosphate acyltransferase converts LPA into phosphatidic acid (PA or 1,2-diacyl-sn-glycerol 3-phosphate) by esterifying an acyl-group to the sn-2 position of the glycerol backbone. PA is then transferred to the inner mitochondrial membrane to continue cardiolipin synthesis. Fourth, magnesium-dependent phosphatidate cytidylyltransferase catalyzes the conversion of PA into CDP-diacylglycerol. Fifth, CDP-diacylglycerol--glycerol-3-phosphate 3-phosphatidyltransferase synthesizes phosphatidylglycerophosphate (PGP). Sixth, phosphatidylglycerophosphatase and protein-tyrosine phosphatase dephosphorylates PGP to form phosphatidylglycerol (PG). Last, cardiolipin synthase catalyzes the synthesis of cardiolipin by transferring a phosphatidyl group from a second CDP-diacylglycerol to PG. It requires a divalent metal cation cofactor. Newly synthesized cardiolipins undergo remodeling, a process carried out by the enzyme tafazzin. A mutated tafazzin gene disrupts this post-synthetic remodeling and causes Barth syndrome (BTHS), an X-linked human disease (PMID: 16973164). BTHS patients seem to lack acyl specificity and consequently, many potential cardiolipin species can exist (PMID: 16226238).

Reactions
1. NADH + Dihydroxyacetone phosphate + Hydrogen Ion => NAD + Glycerol 3-phosphate; enzyme: Glycerol-3-phosphate dehydrogenase [NAD(+)], cytoplasmic (GPD1)
2. Isotridecanoyl-CoA + Glycerol 3-phosphate => Coenzyme A + LPA(i-13:0/0:0); enzyme: Glycerol-3-phosphate acyltransferase 1, mitochondrial (GPAM)
3. LPA(i-13:0/0:0) + Isodocosanoyl-CoA => Coenzyme A + PA(i-13:0/i-22:0); enzyme: 1-acyl-sn-glycerol-3-phosphate acyltransferase epsilon (AGPAT5)
4. Cytidine triphosphate + PA(i-13:0/i-22:0) => CDP-DG(i-13:0/i-22:0) + Pyrophosphate; enzyme: Phosphatidate cytidylyltransferase 2 (CDS2); EC 2.7.7.41
5. CDP-DG(i-13:0/i-22:0) + Glycerol 3-phosphate => Cytidine monophosphate + PGP(i-13:0/i-22:0); enzyme: CDP-diacylglycerol--glycerol-3-phosphate 3-phosphatidyltransferase, mitochondrial (PGS1); EC 2.7.8.5
6. Water + PGP(i-13:0/i-22:0) => PG(i-13:0/i-22:0) + Phosphate; enzyme: Phosphatidylglycerophosphatase and protein-tyrosine phosphatase 1 (PTPMT1)
7. CDP-DG(i-22:0/18:2(9Z,11Z)) + PG(i-13:0/i-22:0) => Cytidine monophosphate + CL(i-13:0/i-22:0/i-22:0/18:2(9Z,11Z)); enzyme: Cardiolipin synthase (CRLS1)

Linked pathways
Glycolysis via Dihydroxyacetone phosphate

Proteins
Phosphatidate cytidylyltransferase 2 (CDS2, O95674); Cardiolipin synthase (CRLS1, Q9UJA2); CDP-diacylglycerol--glycerol-3-phosphate 3-phosphatidyltransferase, mitochondrial (PGS1, Q32NB8); Glycerol-3-phosphate acyltransferase 1, mitochondrial (GPAM, Q9HCL2); Glycerol-3-phosphate dehydrogenase [NAD(+)], cytoplasmic (GPD1, P21695); Phosphatidylglycerophosphatase and protein-tyrosine phosphatase 1 (PTPMT1, Q8WUK0); 1-acyl-sn-glycerol-3-phosphate acyltransferase epsilon (AGPAT5, Q9NUQ2)

Metabolites
CDP-DG(i-13:0/i-22:0); CDP-DG(i-22:0/18:2(9Z,11Z)); CL(i-13:0/i-22:0/i-22:0/18:2(9Z,11Z)); Coenzyme A; Cytidine monophosphate; Cytidine triphosphate; Dihydroxyacetone phosphate; Glycerol 3-phosphate; Hydrogen Ion; Isodocosanoyl-CoA; Isotridecanoyl-CoA; LPA(i-13:0/0:0); NAD; NADH; PA(i-13:0/i-22:0); PG(i-13:0/i-22:0); PGP(i-13:0/i-22:0); Phosphate; Pyrophosphate; Water

References
PMID 16678169, PMID 21173190, PMID 22409430, PMID 18238778, PMID 16460752, PMID 24549054, PMID 7772607, PMID 14702039, PMID 17974005